A KEGG organism pathway
Organism: Escherichia coli O18:K1:H7 IHE3034 (ExPEC) (Prokaryotes > Bacteria > Enterobacteria > Escherichia)
Genes are placed on KEGG's reference pathway by orthology. The organism may not use every step.

Reactions
L-Selenocysteine => L-Alanine + Hydrogen selenide. L-Selenocysteine + Reduced acceptor <=> Hydrogen selenide + L-Alanine + Acceptor (R03599, EC 4.4.1.16). Catalysed by cysteine desulfurase / selenocysteine lyase: sufS (ECOK1_1800).
Hydrogen selenide => Selenophosphoric acid. ATP + Hydrogen selenide + H2O <=> AMP + Selenophosphoric acid + Orthophosphate (R03595, EC 2.7.9.3). Catalysed by selenide, water dikinase: selD (ECOK1_1883).
L-Seryl-tRNA(Sec) + Selenophosphoric acid => L-Selenocysteinyl-tRNA(Sec). L-Seryl-tRNA(Sec) + Selenophosphoric acid <=> L-Selenocysteinyl-tRNA(Sec) + Orthophosphate (R08219, EC 2.9.1.1). Catalysed by L-seryl-tRNA(Ser) seleniumtransferase: selA (ECOK1_4036).
Selenate => Adenylyl selenate. ATP + Selenate <=> Diphosphate + Adenylyl selenate (R04929, EC 2.7.7.4). Catalysed by sulfate adenylyltransferase subunit 1: cysN (ECOK1_3130); sulfate adenylyltransferase subunit 2: cysD (ECOK1_3131).
L-Selenocysteine => L-Selenocystathionine. O-Phosphorylhomoserine + L-Selenocysteine <=> L-Selenocystathionine + Orthophosphate (R04944, EC 2.5.1.48). Catalysed by cystathionine gamma-synthase: metB (ECOK1_4407).
L-Selenocystathionine => Selenohomocysteine. L-Selenocystathionine + H2O <=> Selenohomocysteine + Ammonia + Pyruvate (R04941, EC 4.4.1.13). Catalysed by cysteine-S-conjugate beta-lyase: metC (ECOK1_3424); cysteine-S-conjugate beta-lyase: ECOK1_1089, ECOK1_3217, malY (ECOK1_1740).
Selenohomocysteine => L-Selenomethionine. Selenohomocysteine + 5-Methyltetrahydropteroyltri-L-glutamate <=> L-Selenomethionine + Tetrahydropteroyltri-L-glutamate (R09365, EC 2.1.1.13, 2.1.1.14). Catalysed by 5-methyltetrahydrofolate--homocysteine methyltransferase: metH (ECOK1_4496); 5-methyltetrahydropteroyltriglutamate--homocysteine methyltransferase: metE (ECOK1_4279).
L-Selenomethionine => Selenomethionyl-tRNA(Met). ATP + L-Selenomethionine + tRNA(Met) <=> AMP + Diphosphate + Selenomethionyl-tRNA(Met) (R04773, EC 6.1.1.10). Catalysed by methionyl-tRNA synthetase: metG (ECOK1_2344).
L-Selenocysteine => L-Selenocystathionine. O-Succinyl-L-homoserine + L-Selenocysteine <=> L-Selenocystathionine + Succinate (R04946, EC 2.5.1.48). Catalysed by cystathionine gamma-synthase: metB.
Selenate => Selenite. Selenite + H2O + Ferricytochrome c <=> Selenate + Ferrocytochrome c (R07229, EC 1.97.1.9). Catalysed by Tat-targeted selenate reductase subunit YnfF: ECOK1_1705; putative selenate reductase: ECOK1_3264; putative selenate reductase molybdopterin-binding subunit: xdhD (ECOK1_3267); putative selenate reductase FAD-binding subunit: ECOK1_3266.
Selenite => Hydrogen selenide. Hydrogen selenide + 3 NADP+ + 3 H2O <=> Selenite + 3 NADPH + 5 H+ (R03596, EC 1.8.1.9). Catalysed by thioredoxin reductase (NADPH): trxB (ECOK1_0912).
Methylselenic acid => Methaneselenol. 2 NADPH + 2 H+ + Methylselenic acid <=> 2 NADP+ + 2 H2O + Methaneselenol (R09372, EC 1.8.1.9). Catalysed by thioredoxin reductase (NADPH): trxB.

Name of this pathway: Selenocompound metabolism - Escherichia coli O18:K1:H7 IHE3034 (ExPEC)
KEGG pathway eih00450
Class: Metabolism > Metabolism of other amino acids
